Nicotinate and nicotinamide metabolism in Gardnerella vaginalis JCP8108
Subsystem of 1261066.4 (emmamglass/bacterialvaginosis_interactions), a genome-scale metabolic model of Gardnerella vaginalis JCP8108. It holds 12 reactions and 13 genes.
The model file names no subsystems; reactions are grouped by the subsystem or pathway that their identifiers have in BiGG, VMH, KEGG or MetaCyc, so a group may be only a fragment of its pathway.
The model names genes by KEGG entries, such as gvg:HMPREF0421_20594. These are probably homologs, not this organism's own genes.

1. Rxnbwi-19.X (rxn38696_c), EC 2.7.1.23
   ATP + NAD ⇌ NADP + ADP + H+  (cytosol)
   Genes: gvg:HMPREF0421_20594

2. NAD diphosphatase (rxn38181_c), EC 3.6.1.22, 3.6.1.9
   H2O + NAD → AMP + 2 H+ + Nicotinamide ribonucleotide  (cytosol)
   Genes: poc:NCTC13071_01717

3. Nicotinamide ribonucleotide phosphohydrolase (rxn30860_c), EC 3.1.3.5
   Nicotinamide ribonucleotide + H2O ⇌ N-Ribosylnicotinamide + Phosphate  (cytosol)
   Genes: bih:BIP78_1623

4. N-ribosylnicotinamide ribohydrolase (rxn15165_c), EC 3.2.2.-, 3.2.2.1
   H2O + N-Ribosylnicotinamide → Nicotinamide + H+ + beta-D-Ribofuranose  (cytosol)
   Genes: gvg:HMPREF0421_21146 or gvh:HMPREF9231_1032 or tta:Theth_1215

5. Nicotinamidase (rxn38280_c), EC 3.5.1.19, 3.5.1.4
   H2O + Nicotinamide ⇌ NH3 + Niacin  (cytosol)
   Genes: tep:TepRe1_1603

6. Nicotinate Phosphoribosyltransferase (rxn31946_c), EC 2.4.2.11
   PPi + Nicotinate ribonucleotide ⇌ Niacin + PRPP  (cytosol)
   Genes: aaxa:NCTC10138_01451 or gvh:HMPREF9231_0401

7. Atp:Nicotinamide-Nucleotide Adenylyltransferase, Nucleus (rxn35311_c), EC 2.7.7.1, 2.7.7.18
   ATP + Nicotinamide ribonucleotide ⇌ NAD + PPi  (cytosol)
   Genes: gvg:HMPREF0421_20862 or mul:MUL_3692

8. Nicotinamide-D-ribonucleotide amidohydrolase (rxn01669_c), EC 3.5.1.42
   H2O + Nicotinamide ribonucleotide ⇌ NH3 + Nicotinate ribonucleotide  (cytosol)
   Genes: gvg:HMPREF0421_20869

9. Nicotinate D-ribonucleotide phosphohydrolase (rxn02400_c), EC 3.1.3.5
   Nicotinate ribonucleotide + H2O → Nicotinate D-ribonucleoside + Phosphate  (cytosol)
   Genes: bih:BIP78_1623

10. Atp:Nicotinamide-Nucleotide Adenylyltransferase, Nucleus (rxn35310_c), EC 2.7.7.1, 2.7.7.18
   ATP + Nicotinate ribonucleotide → Deamido-NAD + PPi  (cytosol)
   Genes: gvg:HMPREF0421_20862 or mul:MUL_3692

11. Nad(+) Synthase (Glutamine-Hydrolysing) (rxn33083_c), EC 6.3.5.1
   H2O + ATP + L-Glutamine + Deamido-NAD → NAD + PPi + AMP + L-Glutamate + 2 H+  (cytosol)
   Genes: gvg:HMPREF0421_20632

12. Deamino-NAD+ nucleotidohydrolase (rxn02154_c), EC 3.6.1.22, 3.6.1.9
   H2O + Deamido-NAD ⇌ AMP + 2 H+ + Nicotinate ribonucleotide  (cytosol)
   Genes: poc:NCTC13071_01717